A KEGG organism pathway
Organism: Aspergillus luchuensis (Eukaryotes > Fungi > Ascomycetes > Eurotiomycetes)
The steps and any description are KEGG's general ones. This genome's genes are matched to them by orthology.

Reaction sequence 1:
(1) Pyruvate => (S)-2-Acetolactate. (S)-2-Acetolactate + CO2 <=> 2 Pyruvate (R00226, EC 2.2.1.6). Catalysed by acetolactate synthase I/II/III large subunit: AKAW2_10033A, ILV2 (AKAW2_70357S); acetolactate synthase I/III small subunit: ILV6 (AKAW2_51192A).
(2) (S)-2-Acetolactate <=> 3-Hydroxy-3-methyl-2-oxobutanoic acid (R05071, EC 1.1.1.86). Catalysed by ketol-acid reductoisomerase: ILV5 (AKAW2_40522A).
(3) 3-Hydroxy-3-methyl-2-oxobutanoic acid => (R)-2,3-Dihydroxy-3-methylbutanoate. (R)-2,3-Dihydroxy-3-methylbutanoate + NADP+ <=> 3-Hydroxy-3-methyl-2-oxobutanoic acid + NADPH + H+ (R04440, EC 1.1.1.86). Catalysed by ketol-acid reductoisomerase: ILV5.
  Alternative to steps 2-3: (S)-2-Acetolactate => (R)-2,3-Dihydroxy-3-methylbutanoate. (R)-2,3-Dihydroxy-3-methylbutanoate + NADP+ <=> (S)-2-Acetolactate + NADPH + H+ (R04439, EC 1.1.1.86). Catalysed by ketol-acid reductoisomerase: ILV5.
(4) (R)-2,3-Dihydroxy-3-methylbutanoate => 3-Methyl-2-oxobutanoic acid. (R)-2,3-Dihydroxy-3-methylbutanoate <=> 3-Methyl-2-oxobutanoic acid + H2O (R04441, EC 4.2.1.9). Catalysed by dihydroxy-acid dehydratase: AKAW2_31182A, ILV3 (AKAW2_41013A), AKAW2_50823A.
(5) 3-Methyl-2-oxobutanoic acid <=> L-Valine. L-Valine + 2-Oxoglutarate <=> 3-Methyl-2-oxobutanoic acid + L-Glutamate (R01214, EC 2.6.1.42). Catalysed by branched-chain amino acid aminotransferase: AKAW2_20747A, AKAW2_21116S, AKAW2_40160S, BAT2 (AKAW2_51089S), AKAW2_71017A, AKAW2_81227A, AKAW2_81286S.
(6) New starting compound: 2-Oxobutanoate => (S)-2-Aceto-2-hydroxybutanoate. Pyruvate + 2-Oxobutanoate <=> (S)-2-Aceto-2-hydroxybutanoate + CO2 (R08648, EC 2.2.1.6). Catalysed by acetolactate synthase I/II/III large subunit: AKAW2_10033A, ILV2; acetolactate synthase I/III small subunit: ILV6.
(7) (S)-2-Aceto-2-hydroxybutanoate <=> (R)-3-Hydroxy-3-methyl-2-oxopentanoate (R05069, EC 1.1.1.86). Catalysed by ketol-acid reductoisomerase: ILV5.
(8) (R)-3-Hydroxy-3-methyl-2-oxopentanoate => (R)-2,3-Dihydroxy-3-methylpentanoate. (R)-2,3-Dihydroxy-3-methylpentanoate + NADP+ <=> (R)-3-Hydroxy-3-methyl-2-oxopentanoate + NADPH + H+ (R05068, EC 1.1.1.86). Catalysed by ketol-acid reductoisomerase: ILV5.
(9) (R)-2,3-Dihydroxy-3-methylpentanoate => (S)-3-Methyl-2-oxopentanoic acid. (R)-2,3-Dihydroxy-3-methylpentanoate <=> (S)-3-Methyl-2-oxopentanoic acid + H2O (R05070, EC 4.2.1.9). Catalysed by dihydroxy-acid dehydratase: AKAW2_31182A, ILV3, AKAW2_50823A.
(10) (S)-3-Methyl-2-oxopentanoic acid <=> L-Isoleucine. L-Isoleucine + 2-Oxoglutarate <=> (S)-3-Methyl-2-oxopentanoic acid + L-Glutamate (R02199, EC 2.6.1.42). Catalysed by branched-chain amino acid aminotransferase: AKAW2_20747A, AKAW2_21116S, AKAW2_40160S, BAT2, AKAW2_71017A, AKAW2_81227A, AKAW2_81286S.

Reaction sequence 2:
(1) Oxaloacetate + Acetyl-CoA => Citrate. Citrate + CoA <=> Acetyl-CoA + H2O + Oxaloacetate (R00351, EC 2.3.3.1, 2.3.3.5). Catalysed by citrate synthase: AKAW2_21034S, AKAW2_40401S, CIT1 (AKAW2_40664A), AKAW2_52041S, AKAW2_60503A.
(2) Citrate => Isocitrate. Citrate <=> cis-Aconitate + H2O (R01325, EC 4.2.1.3). Catalysed by aconitate hydratase: ACO1_2 (AKAW2_51847A), AKAW2_70480A. Then: Isocitrate <=> cis-Aconitate + H2O (R01900, EC 4.2.1.3). Catalysed by aconitate hydratase: ACO1_2, AKAW2_70480A. Alternatively: Citrate <=> Isocitrate (R01324, EC 4.2.1.3). Catalysed by aconitate hydratase: ACO1_2, AKAW2_70480A.
(3) Isocitrate => 2-Oxoglutarate. Isocitrate + NADP+ <=> Oxalosuccinate + NADPH + H+ (R01899, EC 1.1.1.42). Catalysed by isocitrate dehydrogenase: IDP1 (AKAW2_11036S). Then: Oxalosuccinate <=> 2-Oxoglutarate + CO2 (R00268, EC 1.1.1.42). Catalysed by isocitrate dehydrogenase: IDP1. Alternatively: Isocitrate + NADP+ <=> 2-Oxoglutarate + CO2 + NADPH + H+ (R00267, EC 1.1.1.42). Catalysed by isocitrate dehydrogenase: IDP1. Alternatively: Isocitrate + NAD+ <=> 2-Oxoglutarate + CO2 + NADH + H+ (R00709, EC 1.1.1.41). Catalysed by isocitrate dehydrogenase (NAD+): IDH2 (AKAW2_30510A), IDH1 (AKAW2_30972S).

Reaction sequence 3:
(1) L-Glutamate => N-Acetyl-L-glutamate. Acetyl-CoA + L-Glutamate <=> CoA + N-Acetyl-L-glutamate (R00259, EC 2.3.1.1). Catalysed by amino-acid N-acetyltransferase: ARG2 (AKAW2_40253S); glutamate N-acetyltransferase / amino-acid N-acetyltransferase: AKAW2_50810S.
(2) N-Acetyl-L-glutamate => N-Acetyl-L-glutamate 5-phosphate. ATP + N-Acetyl-L-glutamate <=> ADP + N-Acetyl-L-glutamate 5-phosphate (R02649, EC 2.7.2.8). Catalysed by N-acetyl-gamma-glutamyl-phosphate reductase / acetylglutamate kinase: AKAW2_50722A, ARG6 (AKAW2_61122S).
(3) N-Acetyl-L-glutamate 5-phosphate => N-Acetyl-L-glutamate 5-semialdehyde. N-Acetyl-L-glutamate 5-semialdehyde + Orthophosphate + NADP+ <=> N-Acetyl-L-glutamate 5-phosphate + NADPH + H+ (R03443, EC 1.2.1.38). Catalysed by N-acetyl-gamma-glutamyl-phosphate reductase / acetylglutamate kinase: AKAW2_50722A, ARG6.
(4) N-Acetyl-L-glutamate 5-semialdehyde => N-Acetylornithine. N-Acetylornithine + 2-Oxoglutarate <=> N-Acetyl-L-glutamate 5-semialdehyde + L-Glutamate (R02283, EC 2.6.1.11). Catalysed by acetylornithine aminotransferase: ARG8 (AKAW2_60454S).
(5) N-Acetylornithine => L-Ornithine. N-Acetylornithine + H2O <=> Acetate + L-Ornithine (R00669, EC 3.5.1.16). Catalysed by acetylornithine deacetylase: AKAW2_31016A. Alternatively: N-Acetylornithine + L-Glutamate <=> L-Ornithine + N-Acetyl-L-glutamate (R02282, EC 2.3.1.35). Catalysed by glutamate N-acetyltransferase / amino-acid N-acetyltransferase: AKAW2_50810S.

Reaction sequence 4:
(1) 2-Oxoglutarate + Acetyl-CoA => (R)-2-Hydroxybutane-1,2,4-tricarboxylate. Acetyl-CoA + H2O + 2-Oxoglutarate <=> (R)-2-Hydroxybutane-1,2,4-tricarboxylate + CoA (R00271, EC 2.3.3.14). Catalysed by homocitrate synthase: LYS1_2 (AKAW2_51586A).
(2) (R)-2-Hydroxybutane-1,2,4-tricarboxylate => (Z)-But-1-ene-1,2,4-tricarboxylate. (R)-2-Hydroxybutane-1,2,4-tricarboxylate <=> (Z)-But-1-ene-1,2,4-tricarboxylate + H2O (R03444, EC 4.2.1.-). Catalysed by homoaconitase: ACO2 (AKAW2_40427S).
(3) (Z)-But-1-ene-1,2,4-tricarboxylate => Homoisocitrate. Homoisocitrate <=> (Z)-But-1-ene-1,2,4-tricarboxylate + H2O (R04371, EC 4.2.1.36). Catalysed by homoaconitate hydratase: LYS4 (AKAW2_60650A).
(4) Homoisocitrate => 2-Oxoadipate. Homoisocitrate + NAD+ <=> 2-Oxoadipate + CO2 + NADH + H+ (R01934, EC 1.1.1.87). Catalysed by homoisocitrate dehydrogenase: LYS12 (AKAW2_60443S).

Reaction sequence 5:
(1) 3-Methyl-2-oxobutanoic acid + Acetyl-CoA => alpha-Isopropylmalate. alpha-Isopropylmalate + CoA <=> Acetyl-CoA + 3-Methyl-2-oxobutanoic acid + H2O (R01213, EC 2.3.3.13). Catalysed by 2-isopropylmalate synthase: AKAW2_10311A.
(2) alpha-Isopropylmalate => (2R,3S)-3-Isopropylmalate. alpha-Isopropylmalate <=> 2-Isopropylmaleate + H2O (R03968, EC 4.2.1.33). Catalysed by 3-isopropylmalate dehydratase: LEU1 (AKAW2_21345A). Then: (2R,3S)-3-Isopropylmalate <=> 2-Isopropylmaleate + H2O (R04001, EC 4.2.1.33). Catalysed by 3-isopropylmalate dehydratase: LEU1.
(3) (2R,3S)-3-Isopropylmalate => 4-Methyl-2-oxopentanoate. (2R,3S)-3-Isopropylmalate + NAD+ <=> (2S)-2-Isopropyl-3-oxosuccinate + NADH + H+ (R04426, EC 1.1.1.85). Catalysed by 3-isopropylmalate dehydrogenase: LEU2 (AKAW2_10229S), LEU2B (AKAW2_30068S). Then: 4-Methyl-2-oxopentanoate + CO2 <=> (2S)-2-Isopropyl-3-oxosuccinate (R01652). Non-enzymatic.

Further reactions:
  D-erythro-3-Methylmalate => 2-Oxobutanoate. 2-Oxobutanoate + CO2 + NADH + H+ <=> D-erythro-3-Methylmalate + NAD+ (R00994, EC 1.1.1.85). Catalysed by 3-isopropylmalate dehydrogenase: LEU2, LEU2B.
  L-Aspartate => 4-Phospho-L-aspartate. ATP + L-Aspartate <=> ADP + 4-Phospho-L-aspartate (R00480, EC 2.7.2.4). Catalysed by aspartate kinase: HOM3 (AKAW2_70762S).
  4-Phospho-L-aspartate => L-Aspartate 4-semialdehyde. L-Aspartate 4-semialdehyde + Orthophosphate + NADP+ <=> 4-Phospho-L-aspartate + NADPH + H+ (R02291, EC 1.2.1.11). Catalysed by aspartate-semialdehyde dehydrogenase: AKAW2_80808A.
  2-Oxoglutarate <=> L-Glutamate. L-Alanine + 2-Oxoglutarate <=> Pyruvate + L-Glutamate (R00258, EC 2.6.1.2). Catalysed by alanine transaminase: AKAW2_80232S.
  Links 2-Oxoglutarate + L-Phenylalanine and L-Glutamate + Phenylpyruvate. L-Phenylalanine + 2-Oxoglutarate <=> Phenylpyruvate + L-Glutamate (R00694, EC 2.6.1.1, 2.6.1.5, 2.6.1.57). Catalysed by aromatic amino acid aminotransferase I / 2-aminoadipate transaminase: ARO8_1 (AKAW2_21160S), AKAW2_21604S; aspartate aminotransferase, cytoplasmic: AKAW2_40299A, AKAW2_61150S, AAT2 (AKAW2_70466A); aspartate aminotransferase, mitochondrial: GOT2 (AKAW2_30346A).
  Links 2-Oxoglutarate + L-Tyrosine and L-Glutamate + 3-(4-Hydroxyphenyl)pyruvate. L-Tyrosine + 2-Oxoglutarate <=> 3-(4-Hydroxyphenyl)pyruvate + L-Glutamate (R00734, EC 2.6.1.1, 2.6.1.5, 2.6.1.57). Catalysed by aromatic amino acid aminotransferase I / 2-aminoadipate transaminase: ARO8_1, AKAW2_21604S; aspartate aminotransferase, cytoplasmic: AKAW2_40299A, AKAW2_61150S, AAT2; aspartate aminotransferase, mitochondrial: GOT2.
  2-Oxoglutarate => Succinyl-CoA. 2-Oxoglutarate + CoA + NAD+ <=> Succinyl-CoA + CO2 + NADH + H+ (R08549, EC 1.2.1.105). Catalysed by 2-oxoglutarate dehydrogenase E1 component: KGD1_1 (AKAW2_51464S); dihydrolipoyl dehydrogenase: LPD1 (AKAW2_11561S); 2-oxoglutarate dehydrogenase E2 component (dihydrolipoamide succinyltransferase): KGD2_2 (AKAW2_52001S), KGD2_1 (AKAW2_80968A).
  Homoisocitrate => Oxaloglutarate. Homoisocitrate + NAD+ <=> Oxaloglutarate + NADH + H+ (R04862, EC 1.1.1.87). Catalysed by homoisocitrate dehydrogenase: LYS12.
  Oxaloglutarate => 2-Oxoadipate. Oxaloglutarate <=> 2-Oxoadipate + CO2 (R01936, EC 1.1.1.87). Catalysed by homoisocitrate dehydrogenase: LYS12.
  2-Oxoadipate => Glutaryl-CoA. 2-Oxoadipate + CoA + NAD+ <=> Glutaryl-CoA + CO2 + NADH + H+ (R01933, EC 1.2.1.-). Catalysed by dihydrolipoyl dehydrogenase: LPD1; 2-oxoglutarate dehydrogenase E2 component (dihydrolipoamide succinyltransferase): KGD2_2, KGD2_1.
  2-Oxoadipate <=> L-2-Aminoadipate. L-2-Aminoadipate + 2-Oxoglutarate <=> 2-Oxoadipate + L-Glutamate (R01939, EC 2.6.1.39). Catalysed by aromatic amino acid aminotransferase I / 2-aminoadipate transaminase: ARO8_1, AKAW2_21604S.
  Pyruvate => Acetyl-CoA. Pyruvate + CoA + NAD+ <=> Acetyl-CoA + CO2 + NADH + H+ (R00209, EC 1.2.1.104). Catalysed by pyruvate dehydrogenase E1 component subunit alpha: PDA1 (AKAW2_11341A), AKAW2_80416S; pyruvate dehydrogenase E1 component subunit beta: PDB1 (AKAW2_20207A); dihydrolipoyl dehydrogenase: LPD1; pyruvate dehydrogenase E2 component (dihydrolipoyllysine-residue acetyltransferase): LAT1 (AKAW2_11936S).
  3-Methyl-2-oxobutanoic acid => 2-Methylpropanoyl-CoA. 3-Methyl-2-oxobutanoic acid + CoA + NAD+ <=> 2-Methylpropanoyl-CoA + CO2 + NADH + H+ (R01210, EC 1.2.1.25). Catalysed by 2-oxoisovalerate dehydrogenase E1 component subunit alpha: AKAW2_40323A; 2-oxoisovalerate dehydrogenase E1 component subunit beta: AKAW2_50675S; dihydrolipoyl dehydrogenase: LPD1; 2-oxoisovalerate dehydrogenase E2 component (dihydrolipoyl transacylase): AKAW2_40324S.
  2-Oxobutanoate <=> (S)-2-Aminobutanoate. (S)-2-Aminobutanoate + 2-Oxoglutarate <=> 2-Oxobutanoate + L-Glutamate (R10991, EC 2.6.1.42). Catalysed by branched-chain amino acid aminotransferase: AKAW2_20747A, AKAW2_21116S, AKAW2_40160S, BAT2, AKAW2_71017A, AKAW2_81227A, AKAW2_81286S.
  (S)-3-Methyl-2-oxopentanoic acid => (S)-2-Methylbutanoyl-CoA. (S)-3-Methyl-2-oxopentanoic acid + CoA + NAD+ <=> (S)-2-Methylbutanoyl-CoA + CO2 + NADH + H+ (R03171, EC 1.2.1.25). Catalysed by 2-oxoisovalerate dehydrogenase E1 component subunit alpha: AKAW2_40323A; 2-oxoisovalerate dehydrogenase E1 component subunit beta: AKAW2_50675S; dihydrolipoyl dehydrogenase: LPD1; 2-oxoisovalerate dehydrogenase E2 component (dihydrolipoyl transacylase): AKAW2_40324S.
  Oxaloacetate <=> L-Aspartate. L-Aspartate + 2-Oxoglutarate <=> Oxaloacetate + L-Glutamate (R00355, EC 2.6.1.1). Catalysed by aspartate aminotransferase, cytoplasmic: AKAW2_40299A, AKAW2_61150S, AAT2; aspartate aminotransferase, mitochondrial: GOT2.
  alpha-Isopropylmalate => (2R,3S)-3-Isopropylmalate. (2R,3S)-3-Isopropylmalate <=> alpha-Isopropylmalate (R10170, EC 4.2.1.33). Catalysed by 3-isopropylmalate dehydratase: LEU1.
  (2R,3S)-3-Isopropylmalate => 4-Methyl-2-oxopentanoate. (2R,3S)-3-Isopropylmalate + NAD+ <=> 4-Methyl-2-oxopentanoate + CO2 + NADH + H+ (R10052, EC 1.1.1.85). Catalysed by 3-isopropylmalate dehydrogenase: LEU2, LEU2B.
  4-Methyl-2-oxopentanoate <=> L-Leucine. L-Leucine + 2-Oxoglutarate <=> 4-Methyl-2-oxopentanoate + L-Glutamate (R01090, EC 2.6.1.42). Catalysed by branched-chain amino acid aminotransferase: AKAW2_20747A, AKAW2_21116S, AKAW2_40160S, BAT2, AKAW2_71017A, AKAW2_81227A, AKAW2_81286S.
  4-Methyl-2-oxopentanoate => 3-Methylbutanoyl-CoA. 4-Methyl-2-oxopentanoate + CoA + NAD+ <=> 3-Methylbutanoyl-CoA + CO2 + NADH + H+ (R01651, EC 1.2.1.25). Catalysed by 2-oxoisovalerate dehydrogenase E1 component subunit alpha: AKAW2_40323A; 2-oxoisovalerate dehydrogenase E1 component subunit beta: AKAW2_50675S; dihydrolipoyl dehydrogenase: LPD1; 2-oxoisovalerate dehydrogenase E2 component (dihydrolipoyl transacylase): AKAW2_40324S.
  L-Alanine <=> Pyruvate. L-Alanine + Glyoxylate <=> Pyruvate + Glycine (R00369, EC 2.6.1.44). Catalysed by alanine-glyoxylate transaminase / serine-glyoxylate transaminase / serine-pyruvate transaminase: AKAW2_30882S.
  Links 2-Oxo-5-methylthiopentanoic acid and Homomethionine. 2-Oxo-5-methylthiopentanoic acid + L-Amino acid <=> Homomethionine + 2-Oxo acid (R08622, EC 2.6.1.-). Catalysed by branched-chain amino acid aminotransferase: AKAW2_20747A, AKAW2_21116S, AKAW2_40160S, BAT2, AKAW2_71017A, AKAW2_81227A, AKAW2_81286S.
  Links 2-Oxo-6-methylthiohexanoic acid and Dihomomethionine. 2-Oxo-6-methylthiohexanoic acid + L-Amino acid <=> Dihomomethionine + 2-Oxo acid (R08626, EC 2.6.1.-). Catalysed by branched-chain amino acid aminotransferase: AKAW2_20747A, AKAW2_21116S, AKAW2_40160S, BAT2, AKAW2_71017A, AKAW2_81227A, AKAW2_81286S.

This pathway is 2-Oxocarboxylic acid metabolism - Aspergillus luchuensis.
KEGG pathway aluc01210
Class: Pathway map

2-Oxocarboxylic acids, also called 2-oxo acids and alpha-keto acids, are the most elementary set of metabolites that includes pyruvate (2-oxopropanoate), 2-oxobutanoate, oxaloacetate (2-oxosuccinate) and 2-oxoglutarate. This diagram illustrates the architecture of chain extension and modification reaction modules for 2-oxocarboxylic acids. The chain extension module RM001 is a tricarboxylic pathway where acetyl-CoA derived carbon is used to extend the chain length by one. The chain modification modules RM002 (including RM032) and RM033, together with a reductive amination step (RC00006 or RC00036), generate basic and branched-chain amino acids, respectively. The modification module RM030 is used in the biosynthesis of glucosinolates, a class of plant secondary metabolites, for conversion to oxime followed by addition of thio-glucose moiety. Furthermore, the chain extension from 2-oxoadipate to 2-oxosuberate is followed by coenzyme B biosynthesis in methonogenic archaea.

Modules complete in this genome:
  Valine/isoleucine biosynthesis, pyruvate => valine / 2-oxobutanoate => isoleucine (M00019)
  Ornithine biosynthesis, glutamate => ornithine (M00028)
  Citrate cycle, first carbon oxidation, oxaloacetate => 2-oxoglutarate (M00010)
  Citrate cycle, second carbon oxidation, 2-oxoglutarate => oxaloacetate (M00011)
  Lysine biosynthesis, 2-oxoglutarate => 2-oxoadipate (M00433)
  Leucine biosynthesis, 2-oxoisovalerate => 2-oxoisocaproate (M00432)
  Pyruvate oxidation, pyruvate => acetyl-CoA (M00307)

Related pathways:
  Citrate cycle (TCA cycle); Arginine biosynthesis; Alanine, aspartate and glutamate metabolism; Glycine, serine and threonine metabolism; Cysteine and methionine metabolism; Valine, leucine and isoleucine biosynthesis; Lysine biosynthesis; Lysine degradation; Pyruvate metabolism; Propanoate metabolism; Methane metabolism
